iMO1086 (pauljensen/metdraw): Pyrimidine metabolism
Organism: Pseudomonas aeruginosa PAO1
32 reactions and 62 genes.

reaction | equation | compartment | EC | gene rule | PMID
(S)-3-Hydroxytetradecanoyl-CoA:NAD+ oxidoreductase | (S)-3-Hydroxytetradecanoyl-CoA + NAD+ ⇌ 3-Oxotetradecanoyl-CoA + H+ + NADH | cytoplasm | - | faoA or PA5188 or cdhA or PA2554 | -
(2S,3R)-3-Hydroxybutane-1,2,3-tricarboxylate pyruvate-lyase | (2S,3R)-3-Hydroxybutane-1,2,3-tricarboxylate ⇌ Pyruvate + Succinate | cytoplasm | - | prpB | -
N-(5-Phospho-D-ribosyl)anthranilate:pyrophosphatephosphoribosyl-transferase | Pyrophosphate + N-(5-Phospho-D-ribosyl)anthranilate ⇌ 5-Phospho-alpha-D-ribose 1-diphosphate + Anthranilate | cytoplasm | - | trpD | -
(S)-3-Hydroxytetradecanoyl-CoA hydro-lyase | (S)-3-Hydroxytetradecanoyl-CoA ⇌ H2O + trans-Tetradec-2-enoyl-CoA | cytoplasm | - | faoA or liuC or PA0744 or PA1748 or PA1821 | -
Phosphoenolpyruvate:3-phosphoshikimate5-O-(1-carboxyvinyl)-transferase | Shikimate 3-phosphate + Phosphoenolpyruvate ⇌ 5-O-(1-Carboxyvinyl)-3-phosphoshikimate + Orthophosphate | cytoplasm | - | PA3164 | -
L-Aspartate:2-oxoglutarate aminotransferase | 2-Oxoglutarate + L-Aspartate ⇌ Oxaloacetate + L-Glutamate | cytoplasm | - | - | -
Decanoyl-CoA:acetyl-CoA C-acyltransferase | Acetyl-CoA + Decanoyl-CoA ⇌ 3-Oxododecanoyl-CoA + CoA | cytoplasm | - | PA2940 or foaB | -
UTP:alpha-D-glucose-1-phosphate uridylyltransferase | D-Glucose 1-phosphate + UTP + H+ ⇌ Pyrophosphate + UDPglucose | cytoplasm | - | galU | -
Uroporphyrinogen-III carboxy-lyase | 4 H+ + Uroporphyrinogen III → 4 CO2 + Coproporphyrinogen III | cytoplasm | - | hemE | -
glutarate transport via h+ symport | H+ [extracellular] + Glutarate [extracellular] → Glutarate [cytoplasm] + H+ [cytoplasm] | several | - | - | -
Decanoyl-CoA:(acceptor) 2,3-oxidoreductase | FAD + Decanoyl-CoA → FADH2 + trans-Dec-2-enoyl-CoA | cytoplasm | - | PA2552 or PA2550 or PA2815 | -
NADH:6,7-dihydropteridine oxidoreductase | H+ + Dihydrobiopterin + NADH → Tetrahydrobiopterin + NAD+ | cytoplasm | - | morB | -
L-Pipecolate:NAD+ 2-oxidoreductase (R) | H+ + delta1-Piperideine-2-carboxylate + NADH → L-Pipecolate + NAD+ | cytoplasm | - | PA1252 | -
L-Pipecolate:oxygen 1,6-oxidoreductase | Oxygen + L-Pipecolate → 2,3,4,5-Tetrahydropyridine-2-carboxylate + H2O2 | cytoplasm | - | PA1028 | -
1,2-diacyl-sn-glycerol 3-phosphate synthesis | 50 sn-Glycerol 3-phosphate + 13 Hexadecenoyl-ACP (n-C16:1ACP) + 3 Octadecanoyl-ACP + 33 Palmitoyl-ACP (n-C16:0ACP) + 51 trans-Octadec-2-enoyl-[acyl-carrier-protein] → 1,2-Diacyl-sn-glycerol 3-phosphate (PAO1) + 100 acyl carrier protein | cytoplasm | - | lptA or plsB | -
LEUabc | L-Leucine [extracellular] + H2O [cytoplasm] + ATP [cytoplasm] → ADP [cytoplasm] + Orthophosphate [cytoplasm] + H+ [cytoplasm] + L-Leucine [cytoplasm] | several | - | (braG or braF or PA4861 or PA4862 or PA4909 or PA4910) and (braE or braD or PA4859 or PA4860 or PA4911 or PA4912) and (braC or PA4913) | -
2-keto-4-methylthiobutyrate transamination | 2-keto-4-methylthiobutyrate + L-Glutamine → L-Methionine + 4-carbamoyl-2-oxobutanate | cytoplasm | - | PA3139 | -
taurine transport via ABC system | Taurine [extracellular] + H2O [cytoplasm] + ATP [cytoplasm] → ADP [cytoplasm] + Orthophosphate [cytoplasm] + Taurine [cytoplasm] + H+ [cytoplasm] | several | - | PA3937 or PA3936 or PA3938 | -
Uridine 5'-monophosphate phosphohydrolase | H2O + UMP → Orthophosphate + Uridine | cytoplasm | - | surE | -
L-methionine-S-oxide reductase (trdrd) | L-Methionine S-oxide + Reduced thioredoxin → L-Methionine + H2O + Oxidized thioredoxin | cytoplasm | - | msrA | -
L-threonine ammonia-lyase | L-Threonine → NH4+ + 2-Oxobutanoate | cytoplasm | - | ilvA1 or cbpD or ilvA2 or PA2683 | -
UTP:ammonia ligase(ADP-forming) | H2O + UTP + L-Glutamine + ATP → L-Glutamate + ADP + CTP + Orthophosphate + 2 H+ | cytoplasm | - | pyrG | -
Histidyl-tRNA synthetase | tRNA(His) + ATP + L-Histidine → Pyrophosphate + L-Histidyl-tRNA(His) + AMP | cytoplasm | - | hisS | -
(3R)-3-Hydroxy-cis-hexadec-9-enoyl-[acyl-carrier-protein]:NADP+ oxidoreductase | NADPH + H+ + cis-3-oxo-hexadec-9-enoyl-ACP → R-3-hydroxy-(9Z)-hexadecenoyl-ACP + NADP+ | cytoplasm | - | fabG or PA4786 or PA1470 | -
Glycyl-tRNA synthetase | Glycine + tRNA(Gly) + ATP → Pyrophosphate + Glycyl-tRNA(Gly) + AMP | cytoplasm | - | glyS and glyQ | -
IR02607 | S-Adenosyl-L-methionine + 2-Octaprenyl-6-methoxy-1,4-benzoquinone → H+ + S-Adenosyl-L-homocysteine + 2-Octaprenyl-3-methyl-6-methoxy-1,4-benzoquinone | cytoplasm | - | ubiE | -
Urea amidohydrolase | Urea + H2O + 2 H+ → CO2 + 2 NH4+ | cytoplasm | - | ureC or ureA or ureB | -
Hydrogenobyrinate + 2 L-Glutamine + 2 ATP + 2 H2O >=<Hydrogenobyrinate a,c diamide + 2 Orthophosphate + 2 L-Glutamate +2 ADP | 2 H2O + Hydrogenobyrinate + 2 L-Glutamine + 2 ATP → Hydrogenobyrinate a,c diamide + 2 L-Glutamate + 2 ADP + 2 Orthophosphate + 2 H+ | cytoplasm | - | cobB | -
Hydrogenobyrinate a,c diamide + Cobalt + ATP >=<Cob(II)yrinate a,c diamide + Orthophosphate + ADP | Hydrogenobyrinate a,c diamide + H2O + Cobalt + ATP → ADP + Cob(II)yrinate a,c diamide + Orthophosphate | cytoplasm | - | PA1923 or cobN | -
PPTGS | Undecaprenyl-diphospho-N-acetylmuramoyl-(N-acetylglucosamine)-L-alanyl-D-glutamyl-meso-2,6-diaminopimeloyl-D-alanyl-D-alanine → Undecaprenyl diphosphate + Peptidoglycan subunit of Escherichia coli + H+ | cytoplasm | - | - | -
Tetradecanoyl-[acyl-carrier-protein]:malonyl-[acyl-carrier-protein]  C-acyltransferase | Malonyl-[acyl-carrier protein] + H+ + Myristoyl-ACP (n-C14:0ACP) → 3-Oxohexadecanoyl-[acyl-carrier protein] + CO2 + acyl carrier protein | cytoplasm | - | fabB | -
VALabc | L-Valine [extracellular] + H2O [cytoplasm] + ATP [cytoplasm] → ADP [cytoplasm] + L-Valine [cytoplasm] + Orthophosphate [cytoplasm] + H+ [cytoplasm] | several | - | (braG or braF or PA4861 or PA4862 or PA4909 or PA4910) and (braE or braD or PA4859 or PA4860 or PA4911 or PA4912) and (braC or PA4913) | -

Genes: faoA, PA5188, cdhA, PA2554, prpB, trpD, liuC, PA0744, PA1748, PA1821, PA3164, PA2940, foaB, galU, hemE, PA2552, PA2550, PA2815, morB, PA1028, PA1252, lptA, plsB, braG, braF, PA4861, PA4862, PA4909, PA4910, braE, braD, PA4859, PA4860, PA4911, PA4912, braC, PA4913, PA3139, PA3937, PA3936, PA3938, surE, msrA, ilvA1, cbpD, ilvA2, PA2683, pyrG, hisS, fabG, PA4786, PA1470, glyS, glyQ, ubiE, ureC, ureA, ureB, cobB, PA1923, cobN, fabB